mycobactin biosynthesis in an organism or community that the file does not name
Subsystem of ecoli_k12_genome (kshitijtandon/fisabio-gapseq-workshop), a genome-scale metabolic model of an organism or community that the file does not name. It holds 5 reactions and 5 genes.

- Malonyl-CoA + ACP => CoA + Malonyl-acyl-carrierprotein- in the cytosol. Malonyl-CoA:[acyl-carrier-protein] S-malonyltransferase (EC 2.3.1.39), encoded by NP_414579.4 or NP_415610.1 or NP_416216.5 or NP_416319.1.
- ATP + ACP + Myristic acid => PPi + H+ + AMP + Myristoyl-ACP in the cytosol. myristate-[acyl-carrier-protein] ligase (EC 6.2.1.20), encoded by NP_417313.1.
- ATP + ACP + ddca => PPi + H+ + AMP + Dodecanoyl-ACP in the cytosol. laurate-[acyl-carrier-protein] ligase (EC 6.2.1.20), encoded by NP_417313.1.
- ATP + ACP + Decanoate => PPi + H+ + AMP + Decanoyl-ACP in the cytosol. acyl-[acyl-carrier-protein] synthetase  (n-C10:0) (EC 6.2.1.20), encoded by NP_417313.1.
- ATP + ACP + octanoate => PPi + H+ + AMP + Octanoyl-ACP in the cytosol. acyl-[acyl-carrier-protein] synthetase  (n-C8:0) (EC 6.2.1.20), encoded by NP_417313.1.